AGORA2 Ruminococcaceae nov ERR1022449: Phenylalanine metabolism
Organism: Ruminococcaceae nov ERR1022449
9 reactions and 10 genes.

1. 3-deoxy-D-arabino-heptulosonate 7-phosphate synthetase, EC 4.1.2.15
   D-Erythrose 4-phosphate + Water + Phosphoenolpyruvate → 2-Dehydro-3-deoxy-D-arabino-heptonate 7-phosphate + hydrogenphosphate  (cytosol)
   Genes: unknown gene and (ERR1022449.contigs.RAST.CDS.1164 or ERR1022449.contigs.RAST.CDS.2412) and unknown gene
   MetaNetX MNXR1486

2. 3-dehydroquinate synthase, EC 4.2.3.4
   2-Dehydro-3-deoxy-D-arabino-heptonate 7-phosphate → 3-Dehydroquinate + hydrogenphosphate  (cytosol)
   Genes: ERR1022449.contigs.RAST.CDS.793
   MetaNetX MNXR1594

3. 3-dehydroquinate dehydratase, irreversible, EC 4.2.1.10
   3-Dehydroquinate → 3-Dehydroshikimate + Water  (cytosol)
   Genes: ERR1022449.contigs.RAST.CDS.2341
   MetaNetX MNXR55233

4. shikimate dehydrogenase, EC 1.1.1.25
   3-Dehydroshikimate + proton + Nicotinamide adenine dinucleotide phosphate - reduced ⇌ Nicotinamide adenine dinucleotide phosphate + Shikimate  (cytosol)
   Genes: ERR1022449.contigs.RAST.CDS.3033
   MetaNetX MNXR55917

5. shikimate kinase, EC 2.7.1.71
   ATP + Shikimate → ADP + proton + Shikimate 5-phosphate  (cytosol)
   Genes: ERR1022449.contigs.RAST.CDS.3034
   MetaNetX MNXR4842

6. 3-phosphoshikimate 1-carboxyvinyltransferase, EC 2.5.1.19
   Phosphoenolpyruvate + Shikimate 5-phosphate ⇌ 5-O-(1-Carboxyvinyl)-3-phosphoshikimate + hydrogenphosphate  (cytosol)
   Genes: ERR1022449.contigs.RAST.CDS.808
   MetaNetX MNXR4464

7. chorismate synthase, EC 4.2.3.5
   5-O-(1-Carboxyvinyl)-3-phosphoshikimate → chorismate + hydrogenphosphate  (cytosol)
   Genes: ERR1022449.contigs.RAST.CDS.1324
   MetaNetX MNXR1160

8. chorismate mutase, EC 5.4.99.5
   chorismate → Prephenate  (cytosol)
   Genes: ERR1022449.contigs.RAST.CDS.2875
   MetaNetX MNXR1159

9. prephenate dehydratase, EC 4.2.1.51
   proton + Prephenate → Carbon dioxide + Water + keto-phenylpyruvate  (cytosol)
   Genes: ERR1022449.contigs.RAST.CDS.1165
   MetaNetX MNXR4404